Degradation of aromatic compounds - Roseobacter fucihabitans
KEGG pathway rfu01220
Organism: Roseobacter fucihabitans (Prokaryotes > Bacteria > Alphaproteobacteria > Roseobacter)
The steps and any description are KEGG's general ones. This genome's genes are matched to them by orthology.
Class: Pathway map

Microorganisms are known to be capable of degrading diverse chemical substances including man-made chemicals in the environment that are mostly aromatic compounds. This diagram illustrates combination patterns of reaction modules for biodegradation of aromatic compounds, consisting of three main types of ring dihydroxylation modules, followed by meta- or ortho-cleavage modules, together with an optional preprocessing module for converting methyl group to carboxyl group on the aromatic ring.

## Reactions
trans-Cinnamate => cis-3-(3-Carboxyethenyl)-3,5-cyclohexadiene-1,2-diol. trans-Cinnamate + Oxygen + NADH + H+ <=> cis-3-(3-Carboxyethenyl)-3,5-cyclohexadiene-1,2-diol + NAD+ (R06783, EC 1.14.12.19). Catalysed by 3-phenylpropionate/trans-cinnamate dioxygenase ferredoxin reductase component: ddmA1 (ROLI_001920).
trans-3-Hydroxycinnamate => trans-2,3-Dihydroxycinnamate. trans-3-Hydroxycinnamate + Oxygen + NADH + H+ <=> trans-2,3-Dihydroxycinnamate + H2O + NAD+ (R06787, EC 1.14.13.127). Catalysed by 3-(3-hydroxy-phenyl)propionate hydroxylase: mhpA (ROLI_009450).
2-Oxo-2,3-dihydrofuran-5-acetate => 3-Oxoadipate. 2-Oxo-2,3-dihydrofuran-5-acetate + H2O <=> 3-Oxoadipate (R02991, EC 3.1.1.24). Catalysed by 3-oxoadipate enol-lactonase: catD (ROLI_032160).
3,4-Dihydroxybenzoate => 3-Carboxy-cis,cis-muconate. 3,4-Dihydroxybenzoate + Oxygen <=> 3-Carboxy-cis,cis-muconate (R01631, EC 1.13.11.3). Catalysed by protocatechuate 3,4-dioxygenase, alpha subunit: pcaG (ROLI_041070); protocatechuate 3,4-dioxygenase, beta subunit: pcaH (ROLI_041060).
3-Carboxy-cis,cis-muconate => 2-Carboxy-2,5-dihydro-5-oxofuran-2-acetate. 2-Carboxy-2,5-dihydro-5-oxofuran-2-acetate <=> 3-Carboxy-cis,cis-muconate (R03307, EC 5.5.1.2). Catalysed by 3-carboxy-cis,cis-muconate cycloisomerase: pcaB (ROLI_032170).
2-Carboxy-2,5-dihydro-5-oxofuran-2-acetate => 2-Oxo-2,3-dihydrofuran-5-acetate. 2-Carboxy-2,5-dihydro-5-oxofuran-2-acetate <=> 2-Oxo-2,3-dihydrofuran-5-acetate + CO2 (R03470, EC 4.1.1.44). Catalysed by 4-carboxymuconolactone decarboxylase: ROLI_012440, ROLI_027470, ROLI_041050.
4-Hydroxybenzoate => 3,4-Dihydroxybenzoate. 4-Hydroxybenzoate + Oxygen + NADPH + H+ <=> 3,4-Dihydroxybenzoate + NADP+ + H2O (R01298, EC 1.14.13.2). Catalysed by p-hydroxybenzoate 3-monooxygenase: pobA (ROLI_015820).
4-Hydroxybenzoate => 4-Hydroxybenzoyl-CoA. ATP + 4-Hydroxybenzoate + CoA <=> AMP + Diphosphate + 4-Hydroxybenzoyl-CoA (R01300, EC 6.2.1.27). Catalysed by 4-hydroxybenzoate-CoA ligase: hbaA (ROLI_036890).
epsilon-Caprolactone => 6-Hydroxyhexanoic acid. epsilon-Caprolactone + H2O <=> 6-Hydroxyhexanoic acid (R03751, EC 3.1.1.17). Catalysed by gluconolactonase: gnl (ROLI_042410).
3-(3-Hydroxyphenyl)propanoic acid => 3-(2,3-Dihydroxyphenyl)propanoate. 3-(3-Hydroxyphenyl)propanoic acid + Oxygen + NADH + H+ <=> 3-(2,3-Dihydroxyphenyl)propanoate + H2O + NAD+ (R06786, EC 1.14.13.127). Catalysed by 3-(3-hydroxy-phenyl)propionate hydroxylase: mhpA.
Phenylpropanoate => cis-3-(Carboxy-ethyl)-3,5-cyclo-hexadiene-1,2-diol. Phenylpropanoate + Oxygen + NADH + H+ <=> cis-3-(Carboxy-ethyl)-3,5-cyclo-hexadiene-1,2-diol + NAD+ (R06782, EC 1.14.12.19). Catalysed by 3-phenylpropionate/trans-cinnamate dioxygenase ferredoxin reductase component: ddmA1.
1-Hydroxymethylnaphthalene => 1-Naphthaldehyde. 1-Hydroxymethylnaphthalene + NAD+ <=> 1-Naphthaldehyde + NADH + H+ (R06917, EC 1.1.1.1). Catalysed by S-(hydroxymethyl)glutathione dehydrogenase / alcohol dehydrogenase: flhA_1 (ROLI_015470), flhA_3 (ROLI_041970).
(2-Naphthyl)methanol => 2-Naphthaldehyde. (2-Naphthyl)methanol + NAD+ <=> 2-Naphthaldehyde + NADH + H+ (R06927, EC 1.1.1.1). Catalysed by S-(hydroxymethyl)glutathione dehydrogenase / alcohol dehydrogenase: flhA_1, flhA_3.
